# Microbial metabolism in diverse environments - Burkholderia thailandensis 2003015869 (part 1 of 3)
KEGG pathway btha01120
Organism: Burkholderia thailandensis 2003015869 (Prokaryotes > Bacteria > Betaproteobacteria > Burkholderia)
Derived from the reference map by orthology, which does not show that the pathway is active here.
Class: Pathway map

Pentose phosphate pathway (Pentose phosphate cycle) (module M00004, complete in this genome):
Step 1: beta-D-Glucose 6-phosphate <=> D-Glucono-1,5-lactone 6-phosphate. beta-D-Glucose 6-phosphate + NADP+ <=> D-Glucono-1,5-lactone 6-phosphate + NADPH + H+ (R02736, EC 1.1.1.363, 1.1.1.49). Catalysed by glucose-6-phosphate 1-dehydrogenase: DR62_315. Alternatively: beta-D-Glucose 6-phosphate + NAD+ <=> D-Glucono-1,5-lactone 6-phosphate + NADH + H+ (R10907, EC 1.1.1.363). Catalysed by glucose-6-phosphate 1-dehydrogenase: DR62_315.
Step 2: D-Glucono-1,5-lactone 6-phosphate <=> 6-Phospho-D-gluconate. D-Glucono-1,5-lactone 6-phosphate + H2O <=> 6-Phospho-D-gluconate (R02035, EC 3.1.1.31). Catalysed by 6-phosphogluconolactonase: DR62_317; 6-phosphogluconolactonase: DR62_2198.
Step 3: 6-Phospho-D-gluconate <=> D-Ribulose 5-phosphate. 6-Phospho-D-gluconate + NADP+ <=> D-Ribulose 5-phosphate + CO2 + NADPH + H+ (R01528, EC 1.1.1.44). Catalysed by 6-phosphogluconate dehydrogenase: DR62_5588. Alternatively: 6-Phospho-D-gluconate + NAD+ <=> D-Ribulose 5-phosphate + CO2 + NADH + H+ (R10221, EC 1.1.1.343). Catalysed by 6-phosphogluconate dehydrogenase: DR62_5588.
Step 4: D-Ribulose 5-phosphate <=> D-Xylulose 5-phosphate (R01529, EC 5.1.3.1). Catalysed by ribulose-phosphate 3-epimerase: DR62_776.
Step 5: From the product of step 3: D-Ribulose 5-phosphate <=> D-Ribose 5-phosphate. D-Ribose 5-phosphate <=> D-Ribulose 5-phosphate (R01056, EC 5.3.1.6). Catalysed by ribose 5-phosphate isomerase A: DR62_2723.
Step 6: D-Ribose 5-phosphate + D-Xylulose 5-phosphate <=> Sedoheptulose 7-phosphate + D-Glyceraldehyde 3-phosphate. Sedoheptulose 7-phosphate + D-Glyceraldehyde 3-phosphate <=> D-Ribose 5-phosphate + D-Xylulose 5-phosphate (R01641, EC 2.2.1.1). Catalysed by transketolase: DR62_3266, DR62_3267, DR62_669.
Step 7: Sedoheptulose 7-phosphate + D-Glyceraldehyde 3-phosphate <=> D-Erythrose 4-phosphate + D-Fructose 6-phosphate (R08575, EC 2.2.1.2). Catalysed by transaldolase: DR62_2185.
Step 8: D-Erythrose 4-phosphate + D-Xylulose 5-phosphate <=> D-Fructose 6-phosphate + D-Glyceraldehyde 3-phosphate. D-Fructose 6-phosphate + D-Glyceraldehyde 3-phosphate <=> D-Erythrose 4-phosphate + D-Xylulose 5-phosphate (R01067, EC 2.2.1.1). Catalysed by transketolase: DR62_3266, DR62_3267, DR62_669.
Step 9: D-Fructose 6-phosphate <=> alpha-D-Glucose 6-phosphate. alpha-D-Glucose 6-phosphate <=> D-Fructose 6-phosphate (R13199, EC 5.3.1.9). Catalysed by glucose-6-phosphate isomerase: DR62_3101.
Step 10: alpha-D-Glucose 6-phosphate <=> beta-D-Glucose 6-phosphate (R02739, EC 5.3.1.9). Catalysed by glucose-6-phosphate isomerase: DR62_3101.

Benzoate degradation, benzoate => catechol / methylbenzoate => methylcatechol (module M00551, complete in this genome):
Step 1: Benzoate <=> (1R,6S)-1,6-Dihydroxycyclohexa-2,4-diene-1-carboxylate. Benzoate + NADH + H+ + Oxygen <=> (1R,6S)-1,6-Dihydroxycyclohexa-2,4-diene-1-carboxylate + NAD+ (R05621, EC 1.14.12.10). Catalysed by benzoate/toluate 1,2-dioxygenase subunit alpha: DR62_5383; benzoate/toluate 1,2-dioxygenase subunit beta: DR62_5382; benzoate/toluate 1,2-dioxygenase reductase component: DR62_5381.
Step 2: (1R,6S)-1,6-Dihydroxycyclohexa-2,4-diene-1-carboxylate <=> Catechol. (1R,6S)-1,6-Dihydroxycyclohexa-2,4-diene-1-carboxylate + NAD+ <=> Catechol + NADH + CO2 + H+ (R00813, EC 1.3.1.25). Catalysed by dihydroxycyclohexadiene carboxylate dehydrogenase: benD (DR62_5380).
Step 3: New starting compound: Toluate <=> cis-1,2-Dihydroxy-4-methylcyclohexa-3,5-diene-1-carboxylate. Toluate + Oxygen + NADH + H+ <=> cis-1,2-Dihydroxy-4-methylcyclohexa-3,5-diene-1-carboxylate + NAD+ (R05290, EC 1.14.12.-). Catalysed by benzoate/toluate 1,2-dioxygenase subunit alpha: DR62_5383; benzoate/toluate 1,2-dioxygenase subunit beta: DR62_5382; benzoate/toluate 1,2-dioxygenase reductase component: DR62_5381.
Step 4: cis-1,2-Dihydroxy-4-methylcyclohexa-3,5-diene-1-carboxylate <=> 4-Methylcatechol. cis-1,2-Dihydroxy-4-methylcyclohexa-3,5-diene-1-carboxylate + NAD+ <=> 4-Methylcatechol + CO2 + NADH + H+ (R05292, EC 1.3.1.67). Catalysed by dihydroxycyclohexadiene carboxylate dehydrogenase: benD.
Step 5: New starting compound: o-Toluate <=> 1,2-Dihydroxy-6-methylcyclohexa-3,5-dienecarboxylate. o-Toluate + Oxygen + NADH + H+ <=> 1,2-Dihydroxy-6-methylcyclohexa-3,5-dienecarboxylate + NAD+ (R05428, EC 1.14.12.-). Catalysed by benzoate/toluate 1,2-dioxygenase subunit alpha: DR62_5383; benzoate/toluate 1,2-dioxygenase subunit beta: DR62_5382; benzoate/toluate 1,2-dioxygenase reductase component: DR62_5381.
Step 6: 1,2-Dihydroxy-6-methylcyclohexa-3,5-dienecarboxylate <=> 2,3-Dihydroxytoluene. 1,2-Dihydroxy-6-methylcyclohexa-3,5-dienecarboxylate + NAD+ <=> 2,3-Dihydroxytoluene + NADH + CO2 + H+ (R05314, EC 1.3.1.68). Catalysed by dihydroxycyclohexadiene carboxylate dehydrogenase: benD.
Step 7: New starting compound: m-Methylbenzoate <=> 1,6-Dihydroxy-5-methylcyclohexa-2,4-dienecarboxylate. m-Methylbenzoate + NADH + Oxygen + H+ <=> 1,6-Dihydroxy-5-methylcyclohexa-2,4-dienecarboxylate + NAD+ (R05665, EC 1.14.12.-). Catalysed by benzoate/toluate 1,2-dioxygenase subunit alpha: DR62_5383; benzoate/toluate 1,2-dioxygenase subunit beta: DR62_5382; benzoate/toluate 1,2-dioxygenase reductase component: DR62_5381.
Step 8: 1,6-Dihydroxy-5-methylcyclohexa-2,4-dienecarboxylate <=> 2,3-Dihydroxytoluene. 1,6-Dihydroxy-5-methylcyclohexa-2,4-dienecarboxylate + NAD+ <=> 2,3-Dihydroxytoluene + CO2 + NADH + H+ (R05309, EC 1.3.1.-). Catalysed by dihydroxycyclohexadiene carboxylate dehydrogenase: benD.

Methylcitrate cycle (module M00982, complete in this genome):
Step 1: Oxaloacetate + Propanoyl-CoA <=> 2-Methylcitrate. 2-Methylcitrate + CoA <=> Propanoyl-CoA + Oxaloacetate + H2O (R00931, EC 2.3.3.5). Catalysed by 2-methylcitrate synthase: DR62_4707.
Step 2: 2-Methylcitrate <=> 2-Methyl-trans-aconitate. 2-Methylcitrate <=> 2-Methyl-trans-aconitate + H2O (R11263, EC 4.2.1.117). Catalysed by 2-methylcitrate dehydratase (2-methyl-trans-aconitate forming): DR62_4706.
Step 3: 2-Methyl-trans-aconitate <=> (Z)-But-2-ene-1,2,3-tricarboxylate (R11264, EC 5.3.3.-). Catalysed by 2-methylaconitate isomerase: DR62_4705.
  Alternative to steps 2-3: 2-Methylcitrate <=> (Z)-But-2-ene-1,2,3-tricarboxylate. 2-Methylcitrate <=> (Z)-But-2-ene-1,2,3-tricarboxylate + H2O (R04424, EC 4.2.1.79). Catalysed by 2-methylcitrate dehydratase: DR62_4756, prpD (DR62_5611).
Step 4: (Z)-But-2-ene-1,2,3-tricarboxylate <=> (2S,3R)-3-Hydroxybutane-1,2,3-tricarboxylate. (2S,3R)-3-Hydroxybutane-1,2,3-tricarboxylate <=> (Z)-But-2-ene-1,2,3-tricarboxylate + H2O (R04425, EC 4.2.1.99). Catalysed by aconitate hydratase A / 2-methylisocitrate dehydratase: acnA (DR62_5610).
Step 5: (2S,3R)-3-Hydroxybutane-1,2,3-tricarboxylate <=> Succinate. (2S,3R)-3-Hydroxybutane-1,2,3-tricarboxylate <=> Pyruvate + Succinate (R00409, EC 4.1.3.30). Catalysed by isocitrate/methylisocitrate lyase: DR62_3231; methylisocitrate lyase: prpB (DR62_4708).
Step 6: Succinate <=> Fumarate. Quinone + Succinate <=> Hydroquinone + Fumarate (R02164, EC 1.3.5.1). Catalysed by succinate dehydrogenase flavoprotein subunit: DR62_5618; succinate dehydrogenase iron-sulfur subunit: sdhB (DR62_5277), sdhB (DR62_5619); succinate dehydrogenase cytochrome b subunit: DR62_5616; succinate dehydrogenase membrane anchor subunit: DR62_5617.
Step 7: Fumarate <=> (S)-Malate. (S)-Malate <=> Fumarate + H2O (R01082, EC 4.2.1.2). Catalysed by fumarate hydratase, class I: DR62_4534; fumarate hydratase, class II: DR62_167.
Step 8: (S)-Malate <=> Oxaloacetate. (S)-Malate + NAD+ <=> Oxaloacetate + NADH + H+ (R00342, EC 1.1.1.37). Catalysed by malate dehydrogenase: DR62_4064, DR62_5614.

Homoprotocatechuate degradation, homoprotocatechuate => 2-oxohept-3-enedioate (module M00533, complete in this genome):
Step 1: 3,4-Dihydroxyphenylacetate <=> 2-Hydroxy-5-carboxymethylmuconate semialdehyde. 3,4-Dihydroxyphenylacetate + Oxygen <=> 2-Hydroxy-5-carboxymethylmuconate semialdehyde (R03303, EC 1.13.11.15). Catalysed by 3,4-dihydroxyphenylacetate 2,3-dioxygenase: DR62_4180.
Step 2: 2-Hydroxy-5-carboxymethylmuconate semialdehyde <=> 5-Carboxymethyl-2-hydroxymuconate. 2-Hydroxy-5-carboxymethylmuconate semialdehyde + NAD+ + H2O <=> 5-Carboxymethyl-2-hydroxymuconate + NADH + H+ (R04418, EC 1.2.1.60). Catalysed by 5-carboxymethyl-2-hydroxymuconic-semialdehyde dehydrogenase: DR62_4181.
Step 3: 5-Carboxymethyl-2-hydroxymuconate <=> 5-Carboxy-2-oxohept-3-enedioate (R04379, EC 5.3.3.10). Catalysed by 5-carboxymethyl-2-hydroxymuconate isomerase: DR62_4179.
Step 4: 5-Carboxy-2-oxohept-3-enedioate <=> 2-Hydroxyhepta-2,4-dienedioate. 5-Carboxy-2-oxohept-3-enedioate <=> 2-Hydroxyhepta-2,4-dienedioate + CO2 (R04380, EC 4.1.1.68). Catalysed by 5-oxopent-3-ene-1,2,5-tricarboxylate decarboxylase / 2-hydroxyhepta-2,4-diene-1,7-dioate isomerase: DR62_4182, DR62_4183.
Step 5: 2-Hydroxyhepta-2,4-dienedioate <=> 2-Oxohept-3-enedioate. 2-Oxohept-3-enedioate <=> 2-Hydroxyhepta-2,4-dienedioate (R04134, EC 5.3.3.-). Catalysed by 5-oxopent-3-ene-1,2,5-tricarboxylate decarboxylase / 2-hydroxyhepta-2,4-diene-1,7-dioate isomerase: DR62_4182, DR62_4183.

Entner-Doudoroff pathway, glucose-6P => glyceraldehyde-3P + pyruvate (module M00008, complete in this genome):
Step 1: beta-D-Glucose 6-phosphate <=> D-Glucono-1,5-lactone 6-phosphate. Reaction R02736 (DR62_315), as in step 1 of module M00004.
Step 2: D-Glucono-1,5-lactone 6-phosphate <=> 6-Phospho-D-gluconate. Reaction R02035 (DR62_317, DR62_2198), as in step 2 of module M00004.
Step 3: 6-Phospho-D-gluconate <=> 2-Dehydro-3-deoxy-6-phospho-D-gluconate. 6-Phospho-D-gluconate <=> 2-Dehydro-3-deoxy-6-phospho-D-gluconate + H2O (R02036, EC 4.2.1.12). Catalysed by phosphogluconate dehydratase: DR62_648.
Step 4: 2-Dehydro-3-deoxy-6-phospho-D-gluconate <=> D-Glyceraldehyde 3-phosphate + Pyruvate (R05605, EC 4.1.2.14). Catalysed by 2-dehydro-3-deoxyphosphogluconate aldolase / (4S)-4-hydroxy-2-oxoglutarate aldolase: DR62_647.

Assimilatory sulfate reduction, sulfate => H2S (module M00176, complete in this genome):
Step 1: Sulfate <=> Adenylyl sulfate. ATP + Sulfate <=> Diphosphate + Adenylyl sulfate (R00529, EC 2.7.7.4). Catalysed by sulfate adenylyltransferase subunit 1: DR62_2030; sulfate adenylyltransferase subunit 2: DR62_2029, DR62_3261.
Step 2: Adenylyl sulfate <=> 3'-Phosphoadenylyl sulfate. ATP + Adenylyl sulfate <=> ADP + 3'-Phosphoadenylyl sulfate (R00509, EC 2.7.1.25). Catalysed by adenylylsulfate kinase: DR62_3277, DR62_37, DR62_5360.
Step 3: 3'-Phosphoadenylyl sulfate <=> Sulfite. Thioredoxin + 3'-Phosphoadenylyl sulfate <=> Thioredoxin disulfide + Sulfite + Adenosine 3',5'-bisphosphate (R02021, EC 1.8.4.8). Catalysed by phosphoadenosine phosphosulfate reductase: DR62_2028.
Step 4: Sulfite <=> Hydrogen sulfide. Hydrogen sulfide + 3 NADP+ + 3 H2O <=> Sulfite + 3 NADPH + 3 H+ (R00858, EC 1.8.1.2). Catalysed by sulfite reductase (NADPH) flavoprotein alpha-component: DR62_3438, DR62_3800; sulfite reductase (NADPH) hemoprotein beta-component: DR62_2026.

Catechol ortho-cleavage, catechol => 3-oxoadipate (module M00568, complete in this genome):
Step 1: Catechol <=> cis,cis-Muconate. Catechol + Oxygen <=> cis,cis-Muconate (R00817, EC 1.13.11.1). Catalysed by catechol 1,2-dioxygenase: DR62_5393.
Step 2: cis,cis-Muconate <=> (S)-5-Oxo-2,5-dihydrofuran-2-acetate (R06989, EC 5.5.1.1). Catalysed by muconate cycloisomerase: DR62_5394.
Step 3: (S)-5-Oxo-2,5-dihydrofuran-2-acetate <=> 2-Oxo-2,3-dihydrofuran-5-acetate (R06990, EC 5.3.3.4). Catalysed by muconolactone D-isomerase: DR62_5392.
Step 4: 2-Oxo-2,3-dihydrofuran-5-acetate <=> 3-Oxoadipate. 2-Oxo-2,3-dihydrofuran-5-acetate + H2O <=> 3-Oxoadipate (R02991, EC 3.1.1.24). Catalysed by 3-oxoadipate enol-lactonase: DR62_4935.

Assimilatory nitrate reduction, nitrate => ammonia (module M00531, complete in this genome):
Step 1: Nitrate <=> Nitrite. Nitrite + Acceptor + H2O <=> Nitrate + Reduced acceptor (R00798, EC 1.7.99.-). Catalysed by nitrate reductase / nitrite oxidoreductase, alpha subunit: narZ (DR62_3355), narZ (DR62_3718); nitrate reductase / nitrite oxidoreductase, beta subunit: narH (DR62_3356), narH (DR62_3717); assimilatory nitrate reductase catalytic subunit: DR62_1657; nitrate reductase gamma subunit: DR62_3358, DR62_3715.
Step 2: Nitrite <=> Ammonia. Ammonia + 3 NAD+ + 2 H2O <=> Nitrite + 3 NADH + 3 H+ (R00787, EC 1.7.1.15, 1.7.1.4). Catalysed by nitrite reductase (NADH) large subunit: DR62_3802; nitrite reductase (NADH) small subunit: DR62_3801; nitrite reductase [NAD(P)H] small subunit: DR62_1658; nitrite reductase [NAD(P)H] large subunit: DR62_1659. Alternatively: Ammonia + 3 NADP+ + 2 H2O <=> Nitrite + 3 NADPH + 3 H+ (R00789, EC 1.7.1.4). Catalysed by nitrite reductase [NAD(P)H] small subunit: DR62_1658; nitrite reductase [NAD(P)H] large subunit: DR62_1659.

Anthranilate degradation, anthranilate => catechol (module M00637, complete in this genome):
Step 1: Anthranilate <=> Catechol. Anthranilate + Oxygen + NADH + H+ <=> Catechol + Ammonia + CO2 + NAD+ (R00823, EC 1.14.12.1). Catalysed by anthranilate 1,2-dioxygenase large subunit: DR62_5397; anthranilate 1,2-dioxygenase small subunit: DR62_5398; anthranilate 1,2-dioxygenase ferredoxin component: DR62_5399; anthranilate 1,2-dioxygenase ferredoxin reductase component: DR62_5400. Alternatively: Anthranilate + Oxygen + NADPH + H+ <=> Catechol + Ammonia + CO2 + NADP+ (R00825, EC 1.14.12.1). Catalysed by anthranilate 1,2-dioxygenase large subunit: DR62_5397; anthranilate 1,2-dioxygenase small subunit: DR62_5398; anthranilate 1,2-dioxygenase ferredoxin component: DR62_5399; anthranilate 1,2-dioxygenase ferredoxin reductase component: DR62_5400.

Phosphate acetyltransferase-acetate kinase pathway, acetyl-CoA => acetate (module M00579, complete in this genome):
Step 1: Acetyl-CoA <=> Acetyl phosphate. Acetyl-CoA + Orthophosphate <=> CoA + Acetyl phosphate (R00230, EC 2.3.1.8). Catalysed by phosphate acetyltransferase: DR62_5330.
Step 2: Acetyl phosphate <=> Acetate. ATP + Acetate <=> ADP + Acetyl phosphate (R00315, EC 2.7.2.1). Catalysed by acetate kinase: DR62_5329.

Reductive pentose phosphate cycle (Calvin cycle) (module M00165, partly present):
Step 1: CO2 + D-Ribulose 1,5-bisphosphate <=> 3-Phospho-D-glycerate. Reaction R00024. No gene is listed for this step.
Step 2: 3-Phospho-D-glycerate <=> 3-Phospho-D-glyceroyl phosphate. ATP + 3-Phospho-D-glycerate <=> ADP + 3-Phospho-D-glyceroyl phosphate (R01512, EC 2.7.2.3). Catalysed by phosphoglycerate kinase: DR62_1858.
Step 3: 3-Phospho-D-glyceroyl phosphate <=> D-Glyceraldehyde 3-phosphate. D-Glyceraldehyde 3-phosphate + Orthophosphate + NAD+ <=> 3-Phospho-D-glyceroyl phosphate + NADH + H+ (R01061, EC 1.2.1.12). Catalysed by glyceraldehyde 3-phosphate dehydrogenase (phosphorylating): gapA (DR62_668).
Step 4: D-Glyceraldehyde 3-phosphate <=> Glycerone phosphate (R01015, EC 5.3.1.1). Catalysed by triosephosphate isomerase (TIM): DR62_2311.
Step 5: D-Glyceraldehyde 3-phosphate + Glycerone phosphate <=> D-Fructose 1,6-bisphosphate. D-Fructose 1,6-bisphosphate <=> Glycerone phosphate + D-Glyceraldehyde 3-phosphate (R01068, EC 4.1.2.13). Catalysed by fructose-bisphosphate aldolase, class II: DR62_1860.
Step 6: D-Fructose 1,6-bisphosphate <=> D-Fructose 6-phosphate. D-Fructose 1,6-bisphosphate + H2O <=> D-Fructose 6-phosphate + Orthophosphate (R00762, EC 3.1.3.11). Catalysed by fructose-1,6-bisphosphatase I: DR62_246.
Step 7: D-Fructose 6-phosphate + D-Glyceraldehyde 3-phosphate <=> D-Erythrose 4-phosphate + D-Xylulose 5-phosphate. Reaction R01067 (DR62_3266, DR62_3267, DR62_669), as in step 8 of module M00004.
Step 8: D-Erythrose 4-phosphate + Glycerone phosphate <=> Sedoheptulose 1,7-bisphosphate. Sedoheptulose 1,7-bisphosphate <=> Glycerone phosphate + D-Erythrose 4-phosphate (R01829, EC 4.1.2.13). Catalysed by fructose-bisphosphate aldolase, class II: DR62_1860.
Step 9: From the product of step 7: D-Erythrose 4-phosphate + D-Fructose 6-phosphate <=> Sedoheptulose 7-phosphate + D-Glyceraldehyde 3-phosphate. Reaction R08575 (DR62_2185), as in step 7 of module M00004.
Step 10: From the product of step 8: Sedoheptulose 1,7-bisphosphate <=> Sedoheptulose 7-phosphate. Reaction R01845. No gene is listed for this step.
Step 11: Sedoheptulose 7-phosphate + D-Glyceraldehyde 3-phosphate <=> D-Ribose 5-phosphate + D-Xylulose 5-phosphate. Reaction R01641 (DR62_3266, DR62_3267, DR62_669), as in step 6 of module M00004.
Step 12: D-Ribose 5-phosphate <=> D-Ribulose 5-phosphate. Reaction R01056 (DR62_2723), as in step 5 of module M00004.
Step 13: From the product of step 11: D-Xylulose 5-phosphate <=> D-Ribulose 5-phosphate. Reaction R01529 (DR62_776), as in step 4 of module M00004.
Step 14: D-Ribulose 5-phosphate <=> D-Ribulose 1,5-bisphosphate. Reaction R01523. No gene is listed for this step.

Reductive citrate cycle (Arnon-Buchanan cycle) (module M00173, partly present):
Step 1: Acetyl-CoA <=> Pyruvate. Reaction R01196 or R10866. No gene is listed for this step.
Step 2: Pyruvate <=> Phosphoenolpyruvate. ATP + Pyruvate + H2O <=> AMP + Phosphoenolpyruvate + Orthophosphate (R00199, EC 2.7.9.2). Catalysed by pyruvate, water dikinase: DR62_3183.
Step 3: Phosphoenolpyruvate <=> Oxaloacetate. Orthophosphate + Oxaloacetate <=> H2O + Phosphoenolpyruvate + CO2 (R00345, EC 4.1.1.31). Catalysed by phosphoenolpyruvate carboxylase: DR62_2082.
Step 4: Oxaloacetate <=> (S)-Malate. Reaction R00342 (DR62_4064, DR62_5614), as in step 8 of module M00982.
Step 5: (S)-Malate <=> Fumarate. Reaction R01082 (DR62_4534, DR62_167), as in step 7 of module M00982.
Step 6: Fumarate <=> Succinate. Reaction R02164 (DR62_5618, sdhB, DR62_5616, DR62_5617), as in step 6 of module M00982.
Step 7: Succinate <=> Succinyl-CoA. ATP + Succinate + CoA <=> ADP + Orthophosphate + Succinyl-CoA (R00405, EC 6.2.1.5). Catalysed by succinyl-CoA synthetase alpha subunit: DR62_1842; succinyl-CoA synthetase beta subunit: sucC (DR62_1841).
Step 8: Succinyl-CoA <=> 2-Oxoglutarate. Reaction R01197. No gene is listed for this step.
Step 9: 2-Oxoglutarate <=> Isocitrate. Isocitrate + NADP+ <=> 2-Oxoglutarate + CO2 + NADPH + H+ (R00267, EC 1.1.1.42). Catalysed by isocitrate dehydrogenase: DR62_1956.
Step 10: Isocitrate <=> cis-Aconitate. Isocitrate <=> cis-Aconitate + H2O (R01900, EC 4.2.1.3). Catalysed by aconitate hydratase: acnA.
Step 11: cis-Aconitate <=> Citrate. Citrate <=> cis-Aconitate + H2O (R01325, EC 4.2.1.3). Catalysed by aconitate hydratase: acnA.
Step 12: Citrate <=> (3S)-Citryl-CoA. Reaction R01322. No gene is listed for this step.
Step 13: (3S)-Citryl-CoA <=> Oxaloacetate + Acetyl-CoA. Reaction R00354. No gene is listed for this step.

Phenylacetate degradation, phenylaxetate => acetyl-CoA/succinyl-CoA (module M00878, partly present):
Step 1: Phenylacetic acid <=> Phenylacetyl-CoA. ATP + Phenylacetic acid + CoA <=> AMP + Diphosphate + Phenylacetyl-CoA (R02539, EC 6.2.1.30). Catalysed by phenylacetate-CoA ligase: DR62_3614, DR62_772.
Step 2: Phenylacetyl-CoA <=> 2-(1,2-Epoxy-1,2-dihydrophenyl)acetyl-CoA. Phenylacetyl-CoA + Oxygen + NADPH + H+ <=> 2-(1,2-Epoxy-1,2-dihydrophenyl)acetyl-CoA + H2O + NADP+ (R09838, EC 1.14.13.149). Catalysed by ring-1,2-phenylacetyl-CoA epoxidase subunit PaaA: DR62_1004; ring-1,2-phenylacetyl-CoA epoxidase subunit PaaB: DR62_1005; ring-1,2-phenylacetyl-CoA epoxidase subunit PaaC: DR62_1006; ring-1,2-phenylacetyl-CoA epoxidase subunit PaaD: DR62_1007; ring-1,2-phenylacetyl-CoA epoxidase subunit PaaE: DR62_1008.
Step 3: 2-(1,2-Epoxy-1,2-dihydrophenyl)acetyl-CoA <=> 2-Oxepin-2(3H)-ylideneacetyl-CoA (R09837, EC 5.3.3.18). Catalysed by 2-(1,2-epoxy-1,2-dihydrophenyl)acetyl-CoA isomerase: DR62_770.
Step 4: 2-Oxepin-2(3H)-ylideneacetyl-CoA <=> 3-Oxo-5,6-dehydrosuberyl-CoA semialdehyde. Reaction R09836. No gene is listed for this step.
Step 5: 3-Oxo-5,6-dehydrosuberyl-CoA semialdehyde <=> 3-Oxo-5,6-dehydrosuberyl-CoA. Reaction R09820. No gene is listed for this step.
Step 6: 3-Oxo-5,6-dehydrosuberyl-CoA <=> 5-Carboxy-2-pentenoyl-CoA. 3-Oxo-5,6-dehydrosuberyl-CoA + CoA <=> 5-Carboxy-2-pentenoyl-CoA + Acetyl-CoA (R09839, EC 2.3.1.223). Catalysed by 2-(1,2-epoxy-1,2-dihydrophenyl)acetyl-CoA isomerase: DR62_770.
Step 7: 5-Carboxy-2-pentenoyl-CoA <=> (3S)-3-Hydroxyadipyl-CoA. 5-Carboxy-2-pentenoyl-CoA + H2O <=> (3S)-3-Hydroxyadipyl-CoA (R06942, EC 4.2.1.17). Catalysed by enoyl-CoA hydratase: DR62_767; 3-hydroxyacyl-CoA dehydrogenase / enoyl-CoA hydratase / 3-hydroxybutyryl-CoA epimerase: DR62_1251.
Step 8: (3S)-3-Hydroxyadipyl-CoA <=> 3-Oxoadipyl-CoA. (3S)-3-Hydroxyadipyl-CoA + NAD+ <=> 3-Oxoadipyl-CoA + NADH + H+ (R06941, EC 1.1.1.157, 1.1.1.35). Catalysed by 3-hydroxybutyryl-CoA dehydrogenase: DR62_5255; 3-hydroxyacyl-CoA dehydrogenase / enoyl-CoA hydratase / 3-hydroxybutyryl-CoA epimerase: DR62_1251.
Step 9: 3-Oxoadipyl-CoA <=> Succinyl-CoA. Succinyl-CoA + Acetyl-CoA <=> CoA + 3-Oxoadipyl-CoA (R00829, EC 2.3.1.16, 2.3.1.174). Catalysed by acetyl-CoA acyltransferase: DR62_3089, DR62_1766; 3-oxoadipyl-CoA thiolase: DR62_4642, DR62_769.

Denitrification, nitrate => nitrogen (module M00529, partly present):
Step 1: Nitrate <=> Nitrite. Reaction R00798 (narZ, narH, DR62_1657, DR62_3358, DR62_3715), as in step 1 of module M00531.
Step 2: Nitrite <=> Nitric oxide. Nitric oxide + H2O + Ferricytochrome c <=> Nitrite + Ferrocytochrome c + H+ (R00783, EC 1.7.2.1). Catalysed by nitrite reductase (NO-forming): DR62_3420, DR62_3970. Alternatively: Nitric oxide + H2O + Oxidized azurin <=> Nitrite + Reduced azurin + H+ (R00785, EC 1.7.2.1). Catalysed by nitrite reductase (NO-forming): DR62_3420, DR62_3970.
Step 3: Nitric oxide <=> Nitrous oxide. 2 Nitric oxide + 2 Ferrocytochrome c + 2 H+ <=> Nitrous oxide + 2 Ferricytochrome c + H2O (R00294, EC 1.7.2.5). Catalysed by nitric oxide reductase subunit B: DR62_3969, DR62_40.
Step 4: Nitrous oxide <=> Nitrogen. Nitrogen + 2 Ferricytochrome c + H2O <=> Nitrous oxide + 2 Ferrocytochrome c + 2 H+ (R02804, EC 1.7.2.4). Catalysed by nitrous-oxide reductase: DR62_2911.

Dimethylsulfoniopropionate (DMSP) degradation, demethylation pathway, DMSP => methanethiol (module M00990, partly present):
Step 1: S,S-Dimethyl-beta-propiothetin <=> 3-(Methylthio)propanoate. Reaction R10333. No gene is listed for this step.
Step 2: 3-(Methylthio)propanoate <=> 3-(Methylthio)propanoyl-CoA. ATP + 3-(Methylthio)propanoate + CoA <=> AMP + Diphosphate + 3-(Methylthio)propanoyl-CoA (R10820, EC 6.2.1.44). Catalysed by 3-(methylthio)propionyl---CoA ligase: DR62_3092, DR62_4134.
Step 3: 3-(Methylthio)propanoyl-CoA <=> 3-(Methylthio)acryloyl-CoA. 3-(Methylthio)propanoyl-CoA + Acceptor <=> 3-(Methylthio)acryloyl-CoA + Reduced acceptor (R11130, EC 1.3.99.41). Catalysed by 3-(methylsulfanyl)propanoyl-CoA dehydrogenase: DR62_1764, DR62_196.
Step 4: 3-(Methylthio)acryloyl-CoA <=> Methanethiol + Acetaldehyde. Reaction R10936. No gene is listed for this step.

Further reactions:
  Acetyl-CoA <=> Malonyl-CoA. ATP + Acetyl-CoA + HCO3- <=> ADP + Orthophosphate + Malonyl-CoA (R00742, EC 6.4.1.2). Catalysed by acetyl-CoA carboxylase, biotin carboxylase subunit: DR62_702; acetyl-CoA carboxylase carboxyl transferase subunit alpha: DR62_3286, DR62_4126; acetyl-CoA carboxylase carboxyl transferase subunit beta: DR62_5638; acetyl-CoA carboxylase biotin carboxyl carrier protein: DR62_701.
  3-Hydroxypropionyl-CoA <=> Propenoyl-CoA. 3-Hydroxypropionyl-CoA <=> Propenoyl-CoA + H2O (R03045, EC 4.2.1.17). Catalysed by enoyl-CoA hydratase: DR62_767; 3-hydroxyacyl-CoA dehydrogenase / enoyl-CoA hydratase / 3-hydroxybutyryl-CoA epimerase: DR62_1251.
  Crotonoyl-CoA <=> (S)-3-Hydroxybutanoyl-CoA. (S)-3-Hydroxybutanoyl-CoA <=> Crotonoyl-CoA + H2O (R03026, EC 4.2.1.17). Catalysed by enoyl-CoA hydratase: DR62_767; 3-hydroxyacyl-CoA dehydrogenase / enoyl-CoA hydratase / 3-hydroxybutyryl-CoA epimerase: DR62_1251.
  (S)-3-Hydroxybutanoyl-CoA <=> Acetoacetyl-CoA. (S)-3-Hydroxybutanoyl-CoA + NAD+ <=> Acetoacetyl-CoA + NADH + H+ (R01975, EC 1.1.1.35). Catalysed by 3-hydroxyacyl-CoA dehydrogenase / enoyl-CoA hydratase / 3-hydroxybutyryl-CoA epimerase: DR62_1251; 3-hydroxyacyl-CoA dehydrogenase: DR62_1586, DR62_1765, DR62_3091.
  Acetoacetyl-CoA <=> Acetyl-CoA. 2 Acetyl-CoA <=> CoA + Acetoacetyl-CoA (R00238, EC 2.3.1.16, 2.3.1.9). Catalysed by acetyl-CoA C-acetyltransferase: DR62_1250, DR62_1538, DR62_2975, DR62_2980, DR62_3089; acetyl-CoA acyltransferase: DR62_3089, DR62_1766.
  2-Hydroxymuconate <=> gamma-Oxalocrotonate (R03966, EC 5.3.2.6). Catalysed by 4-oxalocrotonate tautomerase: DR62_4631, DR62_5243, DR62_5507.
  4-Hydroxy-2-oxopentanoate <=> Pyruvate + Acetaldehyde. Acetaldehyde + Pyruvate <=> 4-Hydroxy-2-oxopentanoate (R00750, EC 4.1.3.39). Catalysed by 4-hydroxy 2-oxovalerate aldolase: DR62_5490.
  Acetaldehyde <=> Acetyl-CoA. Acetaldehyde + CoA + NAD+ <=> Acetyl-CoA + NADH + H+ (R00228, EC 1.2.1.10). Catalysed by acetaldehyde dehydrogenase: DR62_5489.
  2-Hydroxy-5-methyl-cis,cis-muconate <=> 2-Oxo-5-methyl-cis-muconate (R05389, EC 5.3.2.6). Catalysed by 4-oxalocrotonate tautomerase: DR62_4631, DR62_5243, DR62_5507.
  Acetoacetyl-CoA <=> (R)-3-Hydroxybutanoyl-CoA. (R)-3-Hydroxybutanoyl-CoA + NADP+ <=> Acetoacetyl-CoA + NADPH + H+ (R01977, EC 1.1.1.36). Catalysed by acetoacetyl-CoA reductase: DR62_2979, DR62_5372.
  Oxaloacetate + Acetyl-CoA <=> Citrate. Citrate + CoA <=> Acetyl-CoA + H2O + Oxaloacetate (R00351, EC 2.3.3.1, 2.3.3.5). Catalysed by citrate synthase: DR62_1950, DR62_3600, gltA (DR62_5621); 2-methylcitrate synthase: DR62_4707.
  Isocitrate <=> Oxalosuccinate. Isocitrate + NADP+ <=> Oxalosuccinate + NADPH + H+ (R01899, EC 1.1.1.42). Catalysed by isocitrate dehydrogenase: DR62_1956.
  Oxalosuccinate <=> 2-Oxoglutarate. Oxalosuccinate <=> 2-Oxoglutarate + CO2 (R00268, EC 1.1.1.42). Catalysed by isocitrate dehydrogenase: DR62_1956.
  2-Oxoglutarate <=> L-Glutamate. L-Glutamate + NADP+ + H2O <=> 2-Oxoglutarate + Ammonia + NADPH + H+ (R00248, EC 1.4.1.13, 1.4.1.3). Catalysed by glutamate dehydrogenase (NAD(P)+): DR62_641; glutamate synthase (NADPH) large chain: DR62_918; glutamate synthase (NADPH) small chain: gltD (DR62_916).
  5-Oxopentanoate <=> Glutarate. 5-Oxopentanoate + NAD+ + H2O <=> Glutarate + NADH + H+ (R02401, EC 1.2.1.20). Catalysed by succinate-semialdehyde dehydrogenase / glutarate-semialdehyde dehydrogenase: gabD (DR62_4638).
  Glutarate <=> Glutaryl-CoA. Glutarate + Succinyl-CoA <=> Glutaryl-CoA + Succinate (R13035, EC 2.8.3.-). Catalysed by glutaryl-CoA transferase: DR62_2582.
  Glutaryl-CoA <=> Crotonoyl-CoA. Glutaryl-CoA + Electron-transferring flavoprotein <=> Crotonoyl-CoA + Reduced electron-transferring flavoprotein + CO2 (R02488, EC 1.3.8.6). Catalysed by glutaryl-CoA dehydrogenase: DR62_472.
